SRR9220399.asm1 (Gibbons-Lab/2021_microbiome_course_data): Xenobiotic tolerance
Organism: an organism or community that the file does not name
11 reactions and 4 genes.
The model file names no subsystems; reactions are grouped by the subsystem or pathway that their identifiers have in BiGG, VMH, KEGG or MetaCyc, so a group may be only a fragment of its pathway.

1. TNT nitroreductase 4 Hydroxylamino 2 6 dinitrotoluene
   H+ + 2 NADPH + 2 4 6 Trinitrotoluene => 4 Hydroxylamino 2 6 dinitrotoluene + H2O + 2 NADP+  (cytosol)
   Genes: k141_126_16

2. 2 4 6 dinitrotoluene meisenheimer dihydrideTNT derived hydroxylamines condensation
   4 Hydroxylamino 2 6 dinitrotoluene + 2 4 6 trinitrotoluene Meisenheimer dihydride complex => N N bis 3 5 dinitrotolyl amine + H2O + Nitrite  (cytosol)
   Genes: none (spontaneous)

3. N N bis 3 5 dinitrotolyl  amine extrusion pump
   N N bis 3 5 dinitrotolyl amine [cytosol] + H+ [periplasm] => N N bis 3 5 dinitrotolyl amine [extracellular space] + H+ [cytosol]
   Genes: k141_123_5 and k141_69_36

4. TNT nitroreductase 4 Hydroxylamino 2 6 dinitrotoluene
   H+ + 2 NADH + 2 4 6 Trinitrotoluene => 4 Hydroxylamino 2 6 dinitrotoluene + H2O + 2 NAD+  (cytosol)
   Genes: k141_126_16 or k141_26_50

5. TNT nitroreductase 2 Hydroxylamino 4 6 dinitrotoluene
   H+ + 2 NADPH + 2 4 6 Trinitrotoluene => 2 Hydroxylamino 4 6 dinitrotoluene + H2O + 2 NADP+  (cytosol)
   Genes: k141_126_16

6. 2 4 6 dinitrotoluene meisenheimer dihydrideTNT derived hydroxylamines condensation
   2 Hydroxylamino 4 6 dinitrotoluene + 2 4 6 trinitrotoluene Meisenheimer dihydride complex => N 2 methyl 3 5 dinitrophenyl 4 methyl 3 5 dinitroaniline + H2O + Nitrite  (cytosol)
   Genes: none (spontaneous)

7. N  2 methyl 3 5 dinitrophenyl  4 methyl 3 5 dinitroaniline extrusion pump
   N 2 methyl 3 5 dinitrophenyl 4 methyl 3 5 dinitroaniline [cytosol] + H+ [periplasm] => N 2 methyl 3 5 dinitrophenyl 4 methyl 3 5 dinitroaniline [extracellular space] + H+ [cytosol]
   Genes: k141_123_5 and k141_69_36

8. TNT nitroreductase 2 Hydroxylamino 4 6 dinitrotoluene
   H+ + 2 NADH + 2 4 6 Trinitrotoluene => 2 Hydroxylamino 4 6 dinitrotoluene + H2O + 2 NAD+  (cytosol)
   Genes: k141_126_16

9. TNT nitroreductase Meisenheimer monohydride complex forming
   H+ + NADPH + 2 2 4 6 Trinitrotoluene => NADP+ + 2 2 4 6 Trinitrotoluene Meisenheimer monohydride complex  (cytosol)
   Genes: k141_126_16

10. TNT nitroreductase Meisenheimer dihydride complex forming
   H+ + NADPH + 2 2 4 6 Trinitrotoluene Meisenheimer monohydride complex => NADP+ + 2 2 4 6 trinitrotoluene Meisenheimer dihydride complex  (cytosol)
   Genes: k141_126_16

11. 2 4 6 trinitrotoluene extrusion pump
   H+ [periplasm] + 2 4 6 Trinitrotoluene [cytosol] => H+ [cytosol] + 2 4 6 Trinitrotoluene [extracellular space]
   Genes: k141_123_5 and k141_69_36